De Novo Triacylglycerol Biosynthesis TG(i-19:0/i-19:0/i-22:0) (SMP0039738, PW040642)

Organism: Homo sapiens
Category: Metabolic

Description:
A triglyceride (TG, triacylglycerol, TAG, or triacylglyceride) is an ester derived from glycerol and three fatty acids. Triglycerides are the main constituents of body fat in humans and other animals, as well as vegetable fat. They are also present in the blood to enable the bidirectional transference of adipose fat and blood glucose from the liver, and are a major component of human skin oils. (Wikipedia) De novo biosynthesis of triglycerides is also known as the phosphatidic acid pathway, and it is mainly associated with the liver and adipose tissue. All membrane-localized enzymes are coloured dark green in the image. First, dihydroxyacetone phosphate (or glycerone phosphate) from glycolysis is used by the cytosolic enzyme glycerol-3-phosphate dehydrogenase [NAD(+)] to synthesize sn-glycerol 3-phosphate. Second, the mitochondrial outer membrane enzyme glycerol-3-phosphate acyltransferase esterifies an acyl-group to the sn-1 position of sn-glycerol 3-phosphate to form 1-acyl-sn-glycerol 3-phosphate (lysophosphatidic acid or LPA). The next three steps are localized to the endoplasmic reticulum membrane. The enzyme 1-acyl-sn-glycerol-3-phosphate acyltransferase converts LPA into phosphatidic acid (1,2-diacyl-sn-glycerol 3-phosphate) by esterifying an acyl-group to the sn-2 position of the glycerol backbone. Next, magnesium-dependent phosphatidate phosphatase catalyzes the conversion of phosphatidic acid into diacylglycerol. Last, the enzyme diacylglycerol O-acyltransferase synthesizes triacylglycerol from diacylglycerol and a fatty acyl-CoA.

Proteins:
Glycerol-3-phosphate acyltransferase 1, mitochondrial (GPAM, Q9HCL2); Glycerol-3-phosphate dehydrogenase [NAD(+)], cytoplasmic (GPD1, P21695); 1-acyl-sn-glycerol-3-phosphate acyltransferase alpha (AGPAT1, Q99943); Diacylglycerol O-acyltransferase 1 (DGAT1, O75907); Phosphatidate phosphatase LPIN1 (LPIN1, Q14693)

Metabolites:
Coenzyme A; DG(i-19:0/i-19:0/0:0); Dihydroxyacetone phosphate; Glycerol 3-phosphate; Hydrogen Ion; Isodocosanoyl-CoA; Isononadecanoyl-CoA; LPA(i-19:0/0:0); NAD; NADH; PA(i-19:0/i-19:0); Phosphate; TG(i-19:0/i-19:0/i-22:0); Water

Steps:
1. NADH + Dihydroxyacetone phosphate + Hydrogen Ion => NAD + Glycerol 3-phosphate; catalysed by Glycerol-3-phosphate dehydrogenase [NAD(+)], cytoplasmic (GPD1)
2. Isononadecanoyl-CoA + Glycerol 3-phosphate => Coenzyme A + LPA(i-19:0/0:0); catalysed by Glycerol-3-phosphate acyltransferase 1, mitochondrial (GPAM)
3. LPA(i-19:0/0:0) + Isononadecanoyl-CoA => Coenzyme A + PA(i-19:0/i-19:0); catalysed by 1-acyl-sn-glycerol-3-phosphate acyltransferase alpha (AGPAT1)
4. Water + PA(i-19:0/i-19:0) => DG(i-19:0/i-19:0/0:0) + Phosphate; catalysed by Phosphatidate phosphatase LPIN1 (LPIN1)
5. Isodocosanoyl-CoA + DG(i-19:0/i-19:0/0:0) => Coenzyme A + TG(i-19:0/i-19:0/i-22:0); catalysed by Diacylglycerol O-acyltransferase 1 (DGAT1)

Linked pathways:
Glycolysis via Dihydroxyacetone phosphate

References:
PMID 18238778, PMID 21873652, PMID 16214399, PMID 8944226, PMID 24549054, PMID 7772607, PMID 14702039, PMID 17974005